One subsystem of AGORA2 Barnesiella intestinihominis YIT 11860, a genome-scale metabolic model of Barnesiella intestinihominis YIT 11860, version 2.01: 222 reactions.

1. (S)-propane-1,2-diol diffusion extracellular to periplasm
   (S)-propane-1,2-diol [extracellular space] ⇌ (S)-propane-1,2-diol [periplasm]

2. S-Propane-1,2-diol facilitated transport, periplasmatic
   (S)-propane-1,2-diol [periplasm] ⇌ (S)-propane-1,2-diol [cytosol]

3. meso-2,6-Diaminoheptanedioate diffusion extracellular to periplasm
   meso-2,6-Diaminoheptanedioate [extracellular space] ⇌ meso-2,6-Diaminoheptanedioate [periplasm]

4. meso-2,6-Diaminoheptanedioate transport via proton symport, reversible, periplasmatic
   meso-2,6-Diaminoheptanedioate [periplasm] + proton [periplasm] ⇌ meso-2,6-Diaminoheptanedioate [cytosol] + proton [cytosol]

5. 4-Aminobutanoate diffusion extracellular to periplasm
   4-Aminobutanoate [extracellular space] ⇌ 4-Aminobutanoate [periplasm]

6. 4-aminobutyrate/glutamate antiport, periplasmatic
   4-Aminobutanoate [cytosol] + L-glutamate [periplasm] ⇌ 4-Aminobutanoate [periplasm] + L-glutamate [cytosol]

7. 4-hydroxybenzoate diffusion extracellular to periplasm
   4-hydroxybenzoate [extracellular space] ⇌ 4-hydroxybenzoate [periplasm]

8. 4-Hydroxybenzoate transport via proton symport, periplasmatic
   4-hydroxybenzoate [periplasm] + proton [periplasm] ⇌ 4-hydroxybenzoate [cytosol] + proton [cytosol]

9. N-acetyl-D-galactosamine diffusion extracellular to periplasm
   N-acetyl-D-galactosamine [extracellular space] ⇌ N-acetyl-D-galactosamine [periplasm]

10. N-acetylgalactosamine reversible transport via proton symport, periplasmatic
   N-acetyl-D-galactosamine [periplasm] + proton [periplasm] ⇌ N-acetyl-D-galactosamine [cytosol] + proton [cytosol]

11. N-acetyl-D-glucosamine diffusion extracellular to periplasm
   N-acetyl-D-glucosamine [extracellular space] ⇌ N-acetyl-D-glucosamine [periplasm]

12. acgam[c] transport via proton symport, periplasmatic
   N-acetyl-D-glucosamine [periplasm] + proton [periplasm] ⇌ N-acetyl-D-glucosamine [cytosol] + proton [cytosol]

13. N-acetylneuraminate diffusion extracellular to periplasm
   N-acetylneuraminate [extracellular space] ⇌ N-acetylneuraminate [periplasm]

14. N-acetylneuraminic acid uptake via ABC transporter, periplasmatic
   N-acetylneuraminate [periplasm] + ATP [cytosol] + Water [cytosol] → N-acetylneuraminate [cytosol] + ADP [cytosol] + proton [cytosol] + hydrogenphosphate [cytosol]

15. acetate diffusion extracellular to periplasm
   Acetate [extracellular space] ⇌ Acetate [periplasm]

16. acetate transporter, periplasmatic
   Acetate [periplasm] ⇌ Acetate [cytosol]

17. Adenosine diffusion extracellular to periplasm
   Adenosine [extracellular space] ⇌ Adenosine [periplasm]

18. Adenosine Transport Cnt3, periplasmatic
   Adenosine [periplasm] + proton [periplasm] ⇌ Adenosine [cytosol] + proton [cytosol]

19. Adenosylcobalamin diffusion extracellular to periplasm
   Adenosylcobalamin [extracellular space] ⇌ Adenosylcobalamin [periplasm]

20. Adenosylcobalamin transport via ABC system, periplasmatic
   Adenosylcobalamin [periplasm] + ATP [cytosol] + Water [cytosol] → Adenosylcobalamin [cytosol] + ADP [cytosol] + proton [cytosol] + hydrogenphosphate [cytosol]

21. Arabinotriose diffusion extracellular to periplasm
   Arabinotriose [extracellular space] ⇌ Arabinotriose [periplasm]

22. L-arabinose diffusion extracellular to periplasm
   L-arabinose [extracellular space] ⇌ L-arabinose [periplasm]

23. L-arabinose transport via ABC system, periplasmatic, EC 3.6.3.17
   L-arabinose [periplasm] + ATP [cytosol] + Water [cytosol] → ADP [cytosol] + L-arabinose [cytosol] + proton [cytosol] + hydrogenphosphate [cytosol]

24. L-arabinose transport via proton symport, periplasmatic
   L-arabinose [periplasm] + proton [periplasm] ⇌ L-arabinose [cytosol] + proton [cytosol]

25. Brivudine diffusion extracellular to periplasm
   Brivudine [extracellular space] ⇌ Brivudine [periplasm]

26. Brivudine transport in via proton symport, periplasmatic
   Brivudine [periplasm] + proton [periplasm] → Brivudine [cytosol] + proton [cytosol]

27. (E)-5-(2-Bromovinyl)Uracil export, periplasmatic
   (E)-5-(2-Bromovinyl)Uracil [cytosol] → (E)-5-(2-Bromovinyl)Uracil [periplasm]

28. (E)-5-(2-Bromovinyl)Uracil diffusion extracellular to periplasm
   (E)-5-(2-Bromovinyl)Uracil [extracellular space] ⇌ (E)-5-(2-Bromovinyl)Uracil [periplasm]

29. chenodeoxycholate diffusion extracellular to periplasm
   chenodeoxycholate [extracellular space] ⇌ chenodeoxycholate [periplasm]

30. calcium(2+) diffusion extracellular to periplasm, EC 3.6.3.8
   calcium(2+) [extracellular space] ⇌ calcium(2+) [periplasm]

31. Calcium transport via proton antiport, irreversible, periplasmatic
   calcium(2+) [periplasm] + proton [cytosol] → calcium(2+) [cytosol] + proton [periplasm]

32. Cob(I)alamin diffusion extracellular to periplasm
   Cob(I)alamin [extracellular space] ⇌ Cob(I)alamin [periplasm]

33. Cob(1)alamin transport via ABC system, periplasmatic, EC 3.6.3.33
   ATP [cytosol] + Cob(I)alamin [periplasm] + Water [cytosol] → ADP [cytosol] + Cob(I)alamin [cytosol] + proton [cytosol] + hydrogenphosphate [cytosol]

34. Cob(II)alamin diffusion extracellular to periplasm
   Cob(II)alamin [extracellular space] ⇌ Cob(II)alamin [periplasm]

35. Cob(II)alamin transport via ABC system, periplasmatic
   ATP [cytosol] + Cob(II)alamin [periplasm] + Water [cytosol] → ADP [cytosol] + Cob(II)alamin [cytosol] + proton [cytosol] + hydrogenphosphate [cytosol]

36. cadmium transport out via ABC system, periplasmatic
   ATP [cytosol] + Cadmium [cytosol] + Water [cytosol] → ADP [cytosol] + Cadmium [periplasm] + proton [cytosol] + hydrogenphosphate [cytosol]

37. cadmium transport out via antiport, reversible, periplasmatic
   Cadmium [cytosol] + proton [periplasm] + potassium [periplasm] ⇌ Cadmium [periplasm] + proton [cytosol] + potassium [cytosol]

38. Cadmium diffusion extracellular to periplasm
   Cadmium [extracellular space] ⇌ Cadmium [periplasm]

39. potassium transport via uniport reversible (facilitated diffusion), periplasmatic
   potassium [periplasm] ⇌ potassium [cytosol]

40. potassium proton antiporter irreversible, periplasmatic
   proton [periplasm] + potassium [cytosol] → proton [cytosol] + potassium [periplasm]

41. potassium diffusion extracellular to periplasm
   potassium [extracellular space] ⇌ potassium [periplasm]

42. ZN2t4, periplasmatic
   proton [periplasm] + potassium [periplasm] + Zinc [cytosol] ⇌ proton [cytosol] + potassium [cytosol] + Zinc [periplasm]

43. Zinc diffusion extracellular to periplasm
   Zinc [extracellular space] ⇌ Zinc [periplasm]

44. zinc transport via ABC system, periplasmatic, EC 3.6.3.5
   ATP [cytosol] + Water [cytosol] + Zinc [periplasm] → ADP [cytosol] + proton [cytosol] + hydrogenphosphate [cytosol] + Zinc [cytosol]

45. cellobiose diffusion extracellular to periplasm
   cellobiose [extracellular space] ⇌ cellobiose [periplasm]

46. Cellobiose transport via ATP transporter, periplasmatic
   ATP [cytosol] + cellobiose [periplasm] + Water [cytosol] → ADP [cytosol] + cellobiose [cytosol] + proton [cytosol] + hydrogenphosphate [cytosol]

47. Cholate diffusion extracellular to periplasm
   Cholate [extracellular space] ⇌ Cholate [periplasm]

48. Citrate diffusion extracellular to periplasm
   Citrate [extracellular space] ⇌ Citrate [periplasm]

49. iron (III) dicitrate transport via ABC system, periplasmatic
   ATP [cytosol] + 2 Citrate [periplasm] + Fe3+ [periplasm] + Water [cytosol] → ADP [cytosol] + 2 Citrate [cytosol] + Fe3+ [cytosol] + proton [cytosol] + hydrogenphosphate [cytosol]

50. Chloride diffusion extracellular to periplasm
   Chloride [extracellular space] ⇌ Chloride [periplasm]

51. Major Facilitator(MFS) TCDB:2.A.1.14.6, periplasmatic
   Chloride [periplasm] ⇌ Chloride [cytosol]

52. carbon dioxide diffusion extracellular to periplasm
   Carbon dioxide [extracellular space] ⇌ Carbon dioxide [periplasm]

53. CO2 Transporter via Diffusion, periplasmatic
   Carbon dioxide [periplasm] ⇌ Carbon dioxide [cytosol]

54. Co2+ diffusion extracellular to periplasm
   Co2+ [extracellular space] ⇌ Co2+ [periplasm]

55. cobalt transport in/out via permease (no H+), periplasmatic
   Co2+ [cytosol] ⇌ Co2+ [periplasm]

56. Core 2 diffusion extracellular to periplasm
   Core 2 [extracellular space] ⇌ Core 2 [periplasm]

57. Core 3 diffusion extracellular to periplasm
   Core 3 [extracellular space] ⇌ Core 3 [periplasm]

58. Core 4 diffusion extracellular to periplasm
   Core 4 [extracellular space] ⇌ Core 4 [periplasm]

59. Core 5 diffusion extracellular to periplasm
   Core 5 [extracellular space] ⇌ Core 5 [periplasm]

60. Core 6 diffusion extracellular to periplasm
   Core 6 [extracellular space] ⇌ Core 6 [periplasm]

61. Core 7 diffusion extracellular to periplasm
   Core 7 [extracellular space] ⇌ Core 7 [periplasm]

62. Core 8 diffusion extracellular to periplasm
   Core 8 [extracellular space] ⇌ Core 8 [periplasm]

63. chromate transport out via proton antiport, periplasmatic
   chromate [cytosol] + proton [periplasm] ⇌ chromate [periplasm] + proton [cytosol]

64. chromate diffusion extracellular to periplasm
   chromate [extracellular space] ⇌ chromate [periplasm]

65. Cu2+ diffusion extracellular to periplasm
   Cu2+ [extracellular space] ⇌ Cu2+ [periplasm]

66. Copper transport via ABC system, periplasmatic
   ATP [cytosol] + Cu2+ [periplasm] + Water [cytosol] → ADP [cytosol] + Cu2+ [cytosol] + proton [cytosol] + hydrogenphosphate [cytosol]

67. Copper export via ATPase, periplasmatic
   ATP [cytosol] + Cu2+ [cytosol] + Water [cytosol] → ADP [cytosol] + Cu2+ [periplasm] + proton [cytosol] + hydrogenphosphate [cytosol]

68. Cytidine diffusion extracellular to periplasm
   Cytidine [extracellular space] ⇌ Cytidine [periplasm]

69. Cytidine Transport in via Proton Symport, Reversible, periplasmatic
   Cytidine [periplasm] + proton [periplasm] ⇌ Cytidine [cytosol] + proton [cytosol]

70. 2-deoxyadenosine diffusion extracellular to periplasm
   2-deoxyadenosine [extracellular space] ⇌ 2-deoxyadenosine [periplasm]

71. deoxyadenosine transport in via proton symport reversible, periplasmatic
   2-deoxyadenosine [periplasm] + proton [periplasm] ⇌ 2-deoxyadenosine [cytosol] + proton [cytosol]

72. Deoxycytidine diffusion extracellular to periplasm
   Deoxycytidine [extracellular space] ⇌ Deoxycytidine [periplasm]

73. deoxycytidine transport in via proton symport reversible, periplasmatic
   Deoxycytidine [periplasm] + proton [periplasm] ⇌ Deoxycytidine [cytosol] + proton [cytosol]

74. laurate diffusion extracellular to periplasm
   laurate [extracellular space] ⇌ laurate [periplasm]

75. Fatty acid (dodecanoate) transport via facilitated irreversible diffusion, periplasmatic
   laurate [periplasm] ⇌ laurate [cytosol]

76. Gemcitabine diffusion extracellular to periplasm
   Gemcitabine [extracellular space] ⇌ Gemcitabine [periplasm]

77. Gemcitabine (2,2-difluorodeoxycytidine) Purine nucleoside ABC transporter, periplasmatic
   ATP [cytosol] + Gemcitabine [periplasm] + Water [cytosol] → ADP [cytosol] + Gemcitabine [cytosol] + proton [cytosol] + hydrogenphosphate [cytosol]

78. 2,2-Difluorodeoxyuridine export, periplasmatic
   2,2-Difluorodeoxyuridine [cytosol] → 2,2-Difluorodeoxyuridine [periplasm]

79. 2,2-Difluorodeoxyuridine diffusion extracellular to periplasm
   2,2-Difluorodeoxyuridine [extracellular space] ⇌ 2,2-Difluorodeoxyuridine [periplasm]

80. glycochenodeoxycholate diffusion extracellular to periplasm
   glycochenodeoxycholate [extracellular space] ⇌ glycochenodeoxycholate [periplasm]

81. Deoxyguanosine diffusion extracellular to periplasm
   Deoxyguanosine [extracellular space] ⇌ Deoxyguanosine [periplasm]

82. deoxyguanosine transport in via proton symport, periplasmatic
   Deoxyguanosine [periplasm] + proton [periplasm] → Deoxyguanosine [cytosol] + proton [cytosol]

83. Deoxyinosine diffusion extracellular to periplasm
   Deoxyinosine [extracellular space] ⇌ Deoxyinosine [periplasm]

84. deoxyinosine transport in via proton symport, periplasmatic
   Deoxyinosine [periplasm] + proton [periplasm] → Deoxyinosine [cytosol] + proton [cytosol]

85. disialyl-T antigen diffusion extracellular to periplasm
   disialyl-T antigen [extracellular space] ⇌ disialyl-T antigen [periplasm]

86. Deoxyuridine diffusion extracellular to periplasm
   Deoxyuridine [extracellular space] ⇌ Deoxyuridine [periplasm]

87. deoxyuridine transport in via proton symport, periplasmatic
   Deoxyuridine [periplasm] + proton [periplasm] → Deoxyuridine [cytosol] + proton [cytosol]

88. F1alpha diffusion extracellular to periplasm
   F1alpha [extracellular space] ⇌ F1alpha [periplasm]

89. Fe2+ diffusion extracellular to periplasm
   Fe2+ [extracellular space] ⇌ Fe2+ [periplasm]

90. iron (II) transport via ABC system, periplasmatic
   ATP [cytosol] + Fe2+ [periplasm] + Water [cytosol] → ADP [cytosol] + Fe2+ [cytosol] + proton [cytosol] + hydrogenphosphate [cytosol]

91. Fe3+ diffusion extracellular to periplasm
   Fe3+ [extracellular space] ⇌ Fe3+ [periplasm]

92. iron (III) transport via ABC system, periplasmatic, EC 3.6.3.30
   ATP [cytosol] + Fe3+ [periplasm] + Water [cytosol] → ADP [cytosol] + Fe3+ [cytosol] + proton [cytosol] + hydrogenphosphate [cytosol]

93. Folate diffusion extracellular to periplasm
   Folate [extracellular space] ⇌ Folate [periplasm]

94. FOLt, periplasmatic
   Folate [periplasm] + proton [periplasm] ⇌ Folate [cytosol] + proton [cytosol]

95. Formate diffusion extracellular to periplasm
   Formate [extracellular space] ⇌ Formate [periplasm]

96. formate transport in via proton symport, periplasmatic
   Formate [periplasm] + proton [periplasm] ⇌ Formate [cytosol] + proton [cytosol]

97. D-Fructose diffusion extracellular to periplasm
   D-Fructose [extracellular space] ⇌ D-Fructose [periplasm]

98. Fumarate diffusion extracellular to periplasm
   Fumarate [extracellular space] ⇌ Fumarate [periplasm]

99. fumarate irreversible transport via symport, periplasmatic
   Fumarate [periplasm] + proton [periplasm] → Fumarate [cytosol] + proton [cytosol]

100. D-Galactose diffusion extracellular to periplasm
   D-Galactose [extracellular space] ⇌ D-Galactose [periplasm]

101. D-galactose transport via ABC system, periplasmatic, EC 3.6.3.17
   ATP [cytosol] + D-Galactose [periplasm] + Water [cytosol] → ADP [cytosol] + D-Galactose [cytosol] + proton [cytosol] + hydrogenphosphate [cytosol]

102. Galactose Transport (Uniport), periplasmatic
   D-Galactose [periplasm] ⇌ D-Galactose [cytosol]

103. D-Galactose Transport via Proton Symport, periplasmatic
   D-Galactose [periplasm] + 2 proton [periplasm] → D-Galactose [cytosol] + 2 proton [cytosol]

104. D-Glucosamine diffusion extracellular to periplasm
   D-Glucosamine [extracellular space] ⇌ D-Glucosamine [periplasm]

105. glucosamine transport (proton symport), periplasmatic
   D-Glucosamine [periplasm] + proton [periplasm] ⇌ D-Glucosamine [cytosol] + proton [cytosol]

106. Glycocholate diffusion extracellular to periplasm
   glycocholate [extracellular space] ⇌ glycocholate [periplasm]

107. D-glucose diffusion extracellular to periplasm
   D-glucose [extracellular space] ⇌ D-glucose [periplasm]

108. D-glucose transport via ABC system, periplasmatic, EC 3.6.3.17
   ATP [cytosol] + D-glucose [periplasm] + Water [cytosol] → ADP [cytosol] + D-glucose [cytosol] + proton [cytosol] + hydrogenphosphate [cytosol]

109. L-glutamate diffusion extracellular to periplasm
   L-glutamate [extracellular space] ⇌ L-glutamate [periplasm]

110. Glycerol 3-phosphate diffusion extracellular to periplasm
   Glycerol 3-phosphate [extracellular space] ⇌ Glycerol 3-phosphate [periplasm]

111. glycerol-3-phosphate transport in via proton symport, periplasmatic
   Glycerol 3-phosphate [periplasm] + proton [periplasm] ⇌ Glycerol 3-phosphate [cytosol] + proton [cytosol]

112. Glycerol diffusion extracellular to periplasm
   Glycerol [extracellular space] ⇌ Glycerol [periplasm]

113. Glycerol Transport via Channel, periplasmatic
   Glycerol [cytosol] ⇌ Glycerol [periplasm]

114. Glycine diffusion extracellular to periplasm
   Glycine [extracellular space] ⇌ Glycine [periplasm]

115. GlcNAc-alpha-1,4-Core 1 diffusion extracellular to periplasm
   GlcNAc-alpha-1,4-Core 1 [extracellular space] ⇌ GlcNAc-alpha-1,4-Core 1 [periplasm]

116. GlcNAc-alpha-1,4-Core 2 diffusion extracellular to periplasm
   GlcNAc-alpha-1,4-Core 2 [extracellular space] ⇌ GlcNAc-alpha-1,4-Core 2 [periplasm]

117. Guanosine diffusion extracellular to periplasm
   Guanosine [extracellular space] ⇌ Guanosine [periplasm]

118. Guanosine Transport in via Proton Symport Reversible, periplasmatic
   Guanosine [periplasm] + proton [periplasm] ⇌ Guanosine [cytosol] + proton [cytosol]

119. Oxidized glutathione diffusion extracellular to periplasm
   Oxidized glutathione [extracellular space] ⇌ Oxidized glutathione [periplasm]

120. oxidized glutathione irreversible uniport, periplasmatic
   Oxidized glutathione [periplasm] → Oxidized glutathione [cytosol]

121. Water diffusion extracellular to periplasm
   Water [extracellular space] ⇌ Water [periplasm]

122. H2O Transport via Diffusion, periplasmatic
   Water [periplasm] ⇌ Water [cytosol]

123. Hydrogen sulfide diffusion extracellular to periplasm
   Hydrogen sulfide [extracellular space] ⇌ Hydrogen sulfide [periplasm]

124. h2s transport (diffusion), periplasmatic
   Hydrogen sulfide [periplasm] ⇌ Hydrogen sulfide [cytosol]

125. Mercury (Hg+2) ABC transporter, periplasmatic
   ATP [cytosol] + Water [cytosol] + Hg2+ [cytosol] → ADP [cytosol] + proton [cytosol] + Hg2+ [periplasm] + hydrogenphosphate [cytosol]

126. Hg2+ diffusion extracellular to periplasm
   Hg2+ [extracellular space] ⇌ Hg2+ [periplasm]

127. proton diffusion extracellular to periplasm
   proton [extracellular space] ⇌ proton [periplasm]

128. Isochorismate diffusion extracellular to periplasm
   Isochorismate [extracellular space] ⇌ Isochorismate [periplasm]

129. Transport of Isochorismate, hypothetical reaction, periplasmatic
   Isochorismate [periplasm] ⇌ Isochorismate [cytosol]

130. Inosine diffusion extracellular to periplasm
   Inosine [extracellular space] ⇌ Inosine [periplasm]

131. Inosine Transport in via Proton Symport, Reversible, periplasmatic
   proton [periplasm] + Inosine [periplasm] ⇌ proton [cytosol] + Inosine [cytosol]

132. Lactulose diffusion extracellular to periplasm
   Lactulose [extracellular space] ⇌ Lactulose [periplasm]

133. Lactulose transport via proton symport, periplasmatic
   proton [periplasm] + Lactulose [periplasm] ⇌ proton [cytosol] + Lactulose [cytosol]

134. Lactose diffusion extracellular to periplasm
   Lactose [extracellular space] ⇌ Lactose [periplasm]

135. lactose transport via ABC system (import), periplasmatic
   ATP [cytosol] + Water [cytosol] + Lactose [periplasm] → ADP [cytosol] + proton [cytosol] + Lactose [cytosol] + hydrogenphosphate [cytosol]

136. L-lysine diffusion extracellular to periplasm
   L-lysine [extracellular space] ⇌ L-lysine [periplasm]

137. L-lysine transport out via proton antiport reversible, periplasmatic
   proton [periplasm] + L-lysine [cytosol] ⇌ proton [cytosol] + L-lysine [periplasm]

138. Maltose diffusion extracellular to periplasm
   Maltose [extracellular space] ⇌ Maltose [periplasm]

139. maltose transport via ABC system, periplasmatic, EC 3.6.3.19
   ATP [cytosol] + Water [cytosol] + Maltose [periplasm] → ADP [cytosol] + proton [cytosol] + Maltose [cytosol] + hydrogenphosphate [cytosol]

140. mannotriose (beta-1,4) diffusion extracellular to periplasm
   mannotriose (beta-1,4) [extracellular space] ⇌ mannotriose (beta-1,4) [periplasm]

141. mannotriose transport via ABC transporter, periplasmatic
   ATP [cytosol] + Water [cytosol] + mannotriose (beta-1,4) [periplasm] → ADP [cytosol] + proton [cytosol] + mannotriose (beta-1,4) [cytosol] + hydrogenphosphate [cytosol]

142. D-Mannose diffusion extracellular to periplasm
   D-Mannose [extracellular space] ⇌ D-Mannose [periplasm]

143. mannose transport via ABC transporter, periplasmatic
   ATP [cytosol] + Water [cytosol] + D-Mannose [periplasm] → ADP [cytosol] + proton [cytosol] + D-Mannose [cytosol] + hydrogenphosphate [cytosol]

144. methanol diffusion extracellular to periplasm
   methanol [extracellular space] ⇌ methanol [periplasm]

145. Methanol Diffusion, periplasmatic
   methanol [periplasm] ⇌ methanol [cytosol]

146. L-methionine diffusion extracellular to periplasm
   L-methionine [extracellular space] ⇌ L-methionine [periplasm]

147. L-methionine transport via ABC system, periplasmatic
   ATP [cytosol] + Water [cytosol] + L-methionine [periplasm] → ADP [cytosol] + proton [cytosol] + L-methionine [cytosol] + hydrogenphosphate [cytosol]

148. magnesium diffusion extracellular to periplasm
   magnesium [extracellular space] ⇌ magnesium [periplasm]

149. magnesium transport via ABC system, periplasmatic
   ATP [cytosol] + Water [cytosol] + magnesium [periplasm] → ADP [cytosol] + proton [cytosol] + magnesium [cytosol] + hydrogenphosphate [cytosol]

150. magnesium transport in/out via permease (no H+), periplasmatic
   magnesium [cytosol] ⇌ magnesium [periplasm]

151. Menaquinone Secretion/ Uptake (Menaquinone 8), periplasmatic
   Menaquinone 8 [cytosol] ⇌ Menaquinone 8 [periplasm]

152. Menaquinone 8 diffusion extracellular to periplasm
   Menaquinone 8 [extracellular space] ⇌ Menaquinone 8 [periplasm]

153. Mn2+ diffusion extracellular to periplasm
   Mn2+ [extracellular space] ⇌ Mn2+ [periplasm]

154. manganese transport via ABC system, periplasmatic
   ATP [cytosol] + Water [cytosol] + Mn2+ [periplasm] → ADP [cytosol] + proton [cytosol] + Mn2+ [cytosol] + hydrogenphosphate [cytosol]

155. Sodium diffusion extracellular to periplasm
   Sodium [extracellular space] ⇌ Sodium [periplasm]

156. Nicotinic acid transport by proton symport reversible, periplasmatic
   proton [cytosol] + Nicotinate [cytosol] ⇌ proton [periplasm] + Nicotinate [periplasm]

157. Nicotinate diffusion extracellular to periplasm
   Nicotinate [extracellular space] ⇌ Nicotinate [periplasm]

158. Sodium Proton Antiporter (H:Na Is 1:1), periplasmatic
   proton [periplasm] + Sodium [cytosol] ⇌ proton [cytosol] + Sodium [periplasm]

159. Transport of Ammonium ion, periplasmatic
   Ammonium [periplasm] ⇌ Ammonium [cytosol]

160. Ammonium diffusion extracellular to periplasm
   Ammonium [extracellular space] ⇌ Ammonium [periplasm]

161. O2 diffusion extracellular to periplasm
   O2 [extracellular space] ⇌ O2 [periplasm]

162. O2 Transport (Diffusion), periplasmatic
   O2 [periplasm] ⇌ O2 [cytosol]

163. octadecanoate (n-C18:0) diffusion extracellular to periplasm
   octadecanoate (n-C18:0) [extracellular space] ⇌ octadecanoate (n-C18:0) [periplasm]

164. Octadecanoate transport via proton symport, periplasmatic
   proton [periplasm] + octadecanoate (n-C18:0) [periplasm] → proton [cytosol] + octadecanoate (n-C18:0) [cytosol]

165. octadecenoate (n-C18:1) diffusion extracellular to periplasm
   octadecenoate (n-C18:1) [extracellular space] ⇌ octadecenoate (n-C18:1) [periplasm]

166. Fatty Acid Transport via Diffusion, periplasmatic
   octadecenoate (n-C18:1) [periplasm] ⇌ octadecenoate (n-C18:1) [cytosol]

167. Lead diffusion extracellular to periplasm
   Lead [extracellular space] ⇌ Lead [periplasm]

168. Lead (Pb+2) ABC transporter, periplasmatic
   ATP [cytosol] + Water [cytosol] + Lead [cytosol] → ADP [cytosol] + proton [cytosol] + Lead [periplasm] + hydrogenphosphate [cytosol]

169. p-Cresol diffusion extracellular to periplasm
   p-Cresol [extracellular space] ⇌ p-Cresol [periplasm]

170. p-cresol transport via proton symport, periplasmatic
   proton [periplasm] + p-Cresol [periplasm] ⇌ proton [cytosol] + p-Cresol [cytosol]

171. Protoheme diffusion extracellular to periplasm
   Protoheme [extracellular space] ⇌ Protoheme [periplasm]

172. Heme transport via ABC system, periplasmatic
   ATP [cytosol] + Water [cytosol] + Protoheme [periplasm] → ADP [cytosol] + proton [cytosol] + Protoheme [cytosol] + hydrogenphosphate [cytosol]

173. L-phenylalanine diffusion extracellular to periplasm
   L-phenylalanine [extracellular space] ⇌ L-phenylalanine [periplasm]

174. Pimelate diffusion extracellular to periplasm
   Pimelate [extracellular space] ⇌ Pimelate [periplasm]

175. pimelate transport via diffusion, reversible, periplasmatic
   Pimelate [periplasm] ⇌ Pimelate [cytosol]

176. PIt6b irreversible, periplasmatic
   proton [periplasm] + hydrogenphosphate [periplasm] → proton [cytosol] + hydrogenphosphate [cytosol]

177. PIt7ir, periplasmatic
   3 Sodium [periplasm] + hydrogenphosphate [periplasm] → 3 Sodium [cytosol] + hydrogenphosphate [cytosol]

178. hydrogenphosphate diffusion extracellular to periplasm
   hydrogenphosphate [extracellular space] ⇌ hydrogenphosphate [periplasm]

179. Diphosphate export via proton symport, periplasmatic
   proton [cytosol] + Diphosphate [cytosol] → proton [periplasm] + Diphosphate [periplasm]

180. Diphosphate diffusion extracellular to periplasm
   Diphosphate [extracellular space] ⇌ Diphosphate [periplasm]

181. beta-glucuronidase reaction product export R406, periplasmatic
   R406 [cytosol] → R406 [periplasm]

182. R406 diffusion extracellular to periplasm
   R406 [extracellular space] ⇌ R406 [periplasm]

183. R788 (Fostamatinib) diffusion extracellular to periplasm
   R788 (Fostamatinib) [extracellular space] ⇌ R788 (Fostamatinib) [periplasm]

184. R788 (Fostamatinib) transport in via proton symport, periplasmatic
   proton [periplasm] + R788 (Fostamatinib) [periplasm] → proton [cytosol] + R788 (Fostamatinib) [cytosol]

185. Riboflavin diffusion extracellular to periplasm
   Riboflavin [extracellular space] ⇌ Riboflavin [periplasm]

186. riboflavin transport in via proton symport reversible, periplasmatic
   proton [periplasm] + Riboflavin [periplasm] ⇌ proton [cytosol] + Riboflavin [cytosol]

187. L-Rhamnose diffusion extracellular to periplasm
   L-Rhamnose [extracellular space] ⇌ L-Rhamnose [periplasm]

188. L-rhamnose transport via proton symport, periplasmatic
   proton [periplasm] + L-Rhamnose [periplasm] ⇌ proton [cytosol] + L-Rhamnose [cytosol]

189. protein-linked serine or threonine residue (O-glycosylation site) diffusion extracellular to periplasm
   protein-linked serine or threonine residue (O-glycosylation site) [extracellular space] ⇌ protein-linked serine or threonine residue (O-glycosylation site) [periplasm]

190. Siroheme diffusion extracellular to periplasm
   Siroheme [extracellular space] ⇌ Siroheme [periplasm]

191. Siroheme transport via ABC system, periplasmatic
   ATP [cytosol] + Water [cytosol] + Siroheme [periplasm] → ADP [cytosol] + proton [cytosol] + hydrogenphosphate [cytosol] + Siroheme [cytosol]

192. sulfate diffusion extracellular to periplasm
   sulfate [extracellular space] ⇌ sulfate [periplasm]

193. sulfate transport in via proton symport, periplasmatic
   proton [periplasm] + sulfate [periplasm] ⇌ proton [cytosol] + sulfate [cytosol]

194. Spermidine diffusion extracellular to periplasm
   Spermidine [extracellular space] ⇌ Spermidine [periplasm]

195. spermidine transport via ABC system, periplasmatic, EC 3.6.3.31
   ATP [cytosol] + Water [cytosol] + Spermidine [periplasm] → ADP [cytosol] + proton [cytosol] + hydrogenphosphate [cytosol] + Spermidine [cytosol]

196. Sorivudine diffusion extracellular to periplasm
   Sorivudine [extracellular space] ⇌ Sorivudine [periplasm]

197. Sorivudine transport in via proton symport, periplasmatic
   proton [periplasm] + Sorivudine [periplasm] → proton [cytosol] + Sorivudine [cytosol]

198. sialyl-Tn antigen diffusion extracellular to periplasm
   sialyl-Tn antigen [extracellular space] ⇌ sialyl-Tn antigen [periplasm]

199. sialyl-T antigen diffusion extracellular to periplasm
   sialyl-T antigen [extracellular space] ⇌ sialyl-T antigen [periplasm]

200. Succinate diffusion extracellular to periplasm
   Succinate [extracellular space] ⇌ Succinate [periplasm]

201. succinate transport via proton symport, periplasmatic
   proton [periplasm] + Succinate [periplasm] ⇌ proton [cytosol] + Succinate [cytosol]

202. Taurine diffusion extracellular to periplasm
   Taurine [extracellular space] ⇌ Taurine [periplasm]

203. Taurocholate diffusion extracellular to periplasm
   taurocholate [extracellular space] ⇌ taurocholate [periplasm]

204. taurochenodeoxycholate diffusion extracellular to periplasm
   taurochenodeoxycholate [extracellular space] ⇌ taurochenodeoxycholate [periplasm]

205. Thiamin diffusion extracellular to periplasm
   Thiamin [extracellular space] ⇌ Thiamin [periplasm]

206. thiamine transport via ABC system, periplasmatic
   ATP [cytosol] + Water [cytosol] + Thiamin [periplasm] → ADP [cytosol] + proton [cytosol] + hydrogenphosphate [cytosol] + Thiamin [cytosol]

207. Thymidine diffusion extracellular to periplasm
   Thymidine [extracellular space] ⇌ Thymidine [periplasm]

208. Thymidine Transport in via Proton Symport Reversible, periplasmatic
   proton [periplasm] + Thymidine [periplasm] ⇌ proton [cytosol] + Thymidine [cytosol]

209. Tn antigen diffusion extracellular to periplasm
   Tn antigen [extracellular space] ⇌ Tn antigen [periplasm]

210. L-tryptophan diffusion extracellular to periplasm
   L-tryptophan [extracellular space] ⇌ L-tryptophan [periplasm]

211. L-tryptophan reversible transport via proton symport, periplasmatic
   proton [periplasm] + L-tryptophan [periplasm] ⇌ proton [cytosol] + L-tryptophan [cytosol]

212. thiosulfate(2-) diffusion extracellular to periplasm
   thiosulfate(2-) [extracellular space] ⇌ thiosulfate(2-) [periplasm]

213. thiosulfate transport via ABC system, periplasmatic, EC 3.6.3.25
   ATP [cytosol] + Water [cytosol] + thiosulfate(2-) [periplasm] → ADP [cytosol] + proton [cytosol] + hydrogenphosphate [cytosol] + thiosulfate(2-) [cytosol]

214. tetradecanoate (n-C14:0) diffusion extracellular to periplasm
   tetradecanoate (n-C14:0) [extracellular space] ⇌ tetradecanoate (n-C14:0) [periplasm]

215. Tetradecanoate transport via proton symport, periplasmatic
   proton [periplasm] + tetradecanoate (n-C14:0) [periplasm] → proton [cytosol] + tetradecanoate (n-C14:0) [cytosol]

216. T antigen (core 1) diffusion extracellular to periplasm
   T antigen (core 1) [extracellular space] ⇌ T antigen (core 1) [periplasm]

217. Urea diffusion extracellular to periplasm
   Urea [extracellular space] ⇌ Urea [periplasm]

218. Urea Transport via Facilitate Diffusion, periplasmatic
   Urea [periplasm] ⇌ Urea [cytosol]

219. Uridine diffusion extracellular to periplasm
   Uridine [extracellular space] ⇌ Uridine [periplasm]

220. Uridine Transport in via Proton Symport Reversible, periplasmatic
   proton [periplasm] + Uridine [periplasm] ⇌ proton [cytosol] + Uridine [cytosol]

221. aldehydo-D-xylose diffusion extracellular to periplasm
   aldehydo-D-xylose [extracellular space] ⇌ aldehydo-D-xylose [periplasm]

222. D-Xylose Reversible Transport, periplasmatic
   aldehydo-D-xylose [periplasm] ⇌ aldehydo-D-xylose [cytosol]

Subsystem: Transport, periplasmatic